1840518.6 (emmamglass/bacterialvaginosis_interactions): Valine, leucine and isoleucine degradation
Organism: Gardnerella sp. 30-4
4 reactions and 3 genes.
The model file names no subsystems; reactions are grouped by the subsystem or pathway that their identifiers have in BiGG, VMH, KEGG or MetaCyc, so a group may be only a fragment of its pathway.
Gene identifiers with a prefix, such as gva:HMPREF0424_1199, appear to be sequence matches in KEGG and can belong to other species.

1. Propionyl-Coa Carboxylase, EC 6.4.1.3
   Propionyl-CoA + ATP + H2CO3 -> D-methylmalonyl-CoA + ADP + Phosphate + H+  (cytosol)
   Genes: gva:HMPREF0424_1199 or gvh:HMPREF9231_0304

2. Valine Transaminase, EC 2.6.1.42, 2.6.1.6
   2-Oxoglutarate + L-Valine <-> L-Glutamate + 3-Methyl-2-oxobutanoate  (cytosol)
   Genes: gva:HMPREF0424_0858

3. Isoleucine Transaminase, EC 2.6.1.42
   L-Isoleucine + 2-Oxoglutarate <-> 3MOP + L-Glutamate  (cytosol)
   Genes: gva:HMPREF0424_0858

4. BRANCHED-CHAINAMINOTRANSFERLEU-RXN, EC 2.6.1.42, 2.6.1.6, 2.6.1.67
   L-Leucine + 2-Oxoglutarate <-> 4MOP + L-Glutamate  (cytosol)
   Genes: gva:HMPREF0424_0858

Genes: gva:HMPREF0424_1199, gvh:HMPREF9231_0304, gva:HMPREF0424_0858